Alanine and aspartate metabolism in Streptococcus pneumoniae PNI0006
Subsystem of AGORA2 Streptococcus pneumoniae PNI0006, a genome-scale metabolic model of Streptococcus pneumoniae PNI0006, version 2.01. It holds 9 reactions and 11 genes.

reaction | equation | compartment | EC | gene rule | PMID
L-alanine dehydrogenase | L-alanine + H2O + NAD+ → H+ + NADH + Ammonium + Pyruvate | cytosol | 1.4.1.1 | 1159088.3.946.peg or 1159088.3.947.peg | -
Alanine Racemase | L-alanine ⇌ D-alanine | cytosol | 5.1.1.1 | 1159088.3.1648.peg | -
D-alanine--D-alanine ligase (EC 6.3.2.4) | 2 D-alanine + ATP → ADP + D-Alanyl-D-alanine + H+ + phosphate | cytosol | 6.3.2.4 | - | -
Argininosuccinate Lyase | N(omega)-(L-Arginino)succinate ⇌ L-arginine + Fumarate | cytosol | 4.3.2.1 | 1159088.3.99_25.peg | -
Argininosuccinate Synthase | L-aspartate + ATP + L-citrulline → AMP + N(omega)-(L-Arginino)succinate + H+ + Diphosphate | cytosol | 6.3.4.5 | 1159088.3.150_23.peg | -
Asparagine Synthase (Glutamine-Hydrolysing) | L-aspartate + ATP + L-glutamine + H2O → AMP + L-asparagine + L-glutamate + H+ + Diphosphate | cytosol | 6.3.5.4 | 1159088.3.181_11.peg | -
L-Asparagine Amidohydrolase / Cyanoamino Acid Metabolism / Nitrogen Metabolism Ec:3.5.1.1 Ec:3.5.1.38 | L-asparagine + H2O → L-aspartate + Ammonium | cytosol | 3.5.1.38 | 1159088.3.2185_15.peg | -
asparagine synthetase | L-aspartate + ATP + Ammonium → AMP + L-asparagine + H+ + Diphosphate | cytosol | 6.3.1.1 | 1159088.3.2155.peg | -
Aspartate Transaminase | 2-Oxoglutarate + L-aspartate ⇌ L-glutamate + Oxaloacetate | cytosol | 2.6.1.1 | 1159088.3.1474.peg or 1159088.3.1496.peg or 1159088.3.2181.peg | -

Genes: 1159088.3.946.peg, 1159088.3.947.peg, 1159088.3.1648.peg, 1159088.3.99_25.peg, 1159088.3.150_23.peg, 1159088.3.181_11.peg, 1159088.3.2155.peg, 1159088.3.1474.peg, 1159088.3.1496.peg, 1159088.3.2181.peg, 1159088.3.2185_15.peg